sucrose degradation IV (sucrose phosphorylase) in an organism or community that the file does not name
Subsystem of GCA_001314995.1 (dienerlab/2026_strain_course), a genome-scale metabolic model of an organism or community that the file does not name. It holds 12 reactions and 5 genes.

1. ATP:D-fructose 6-phosphotransferase, EC 2.7.1.1, 2.7.1.2
   ATP + D-Fructose → H+ + ADP + D-fructose-6-phosphate  (cytosol)
   Genes: CP012938_1_2598

2. D-glucose-6-phosphate aldose-ketose-isomerase, EC 5.3.1.9
   D-glucose-6-phosphate ⇌ D-fructose-6-phosphate  (cytosol)
   Genes: CP012938_1_2152 or CP012938_1_3254 or CP012938_1_4280

3. beta-D-Glucose 6-phosphate ketol-isomerase, EC 5.3.1.9
   beta-D-Glucose 6-phosphate ⇌ D-fructose-6-phosphate  (cytosol)
   Genes: CP012938_1_2152 or CP012938_1_3254 or CP012938_1_4280

4. alpha-D-Glucose 1-phosphate 1,6-phosphomutase, EC 5.4.2.2
   Glucose-1-phosphate ⇌ D-glucose-6-phosphate  (cytosol)
   Genes: CP012938_1_1607

5. alpha-D-Glucose 6-phosphate ketol-isomerase, EC 5.3.1.9
   D-glucose-6-phosphate ⇌ beta-D-Glucose 6-phosphate  (cytosol)
   Genes: CP012938_1_2152 or CP012938_1_3254 or CP012938_1_4280

6. alpha-D-glucose 1,6-phosphomutase, EC 5.4.2.2
   Glucose-1-phosphate ⇌ beta-D-Glucose 6-phosphate  (cytosol)
   Genes: CP012938_1_1607

7. D-Ribose 1,5-phosphomutase, EC 5.4.2.2
   Ribose 1-phosphate ⇌ ribose-5-phosphate  (cytosol)
   Genes: CP012938_1_1607

8. alpha-D-Hexose 1-phosphate 1,6-phosphomutase, EC 5.4.2.2
   alpha-D-Hexose 1-phosphate ⇌ alpha-D-Hexose 6-phosphate  (cytosol)
   Genes: CP012938_1_1607

9. ATP:D-fructose 6-phosphotransferase, EC 2.7.1.1, 2.7.1.2
   ATP + D-Fructose → H+ + ADP + 6-O-phosphonato-beta-D-fructofuranose  (cytosol)
   Genes: CP012938_1_2598

10. alpha-D-Glucose 6-phosphate ketol-isomerase, EC 5.3.1.9
   6-O-phosphonato-alpha-D-glucopyranose ⇌ 6-O-phosphonato-beta-D-fructofuranose  (cytosol)
   Genes: CP012938_1_2152 or CP012938_1_3254 or CP012938_1_4280

11. D-Ribose 1,5-phosphomutase, EC 5.4.2.2
   Ribose 1-phosphate ⇌ alpha-D-Ribose 5-phosphate  (cytosol)
   Genes: CP012938_1_1607

12. ATP:D-fructose 6-phosphotransferase, EC 2.7.1.1, 2.7.1.2
   ATP + FRUCTOSE → H+ + ADP + 6-O-phosphonato-beta-D-fructofuranose  (cytosol)
   Genes: CP012938_1_2598

Genes: CP012938_1_2598, CP012938_1_2152, CP012938_1_3254, CP012938_1_4280, CP012938_1_1607